AGORA 1.03 Veillonella parvula Te3, DSM 2008: Ubiquinone and other terpenoid-quinone biosynthesis
Organism: Veillonella parvula Te3, DSM 2008
19 reactions and 8 genes.

reaction | equation | compartment | EC | gene rule | PMID
S-adenosylmethione:2-demthylmenaquinone methyltransferase (menaquinone 8) | 2-Demethylmenaquinone 8 + S-Adenosyl-L-methionine ⇌ S-Adenosyl-L-homocysteine + H+ + Menaquinone 8 | cytosol | - | 479436.15.peg.937 | -
2-heptaprenyl-1,4-naphthoquinone methyltransferase (EC 2.1.1.163) | S-Adenosyl-L-methionine + Demethylphylloquinone ⇌ S-Adenosyl-L-homocysteine + H+ + phylloquinone | cytosol | - | 479436.15.peg.470 or 479436.15.peg.937 | -
Chorismate pyruvate lyase | chorismate → 4-hydroxybenzoate + pyruvate | cytosol | 4.1.3.40 | - | -
Hydroxybenzoate octaprenyltransferase | 4-hydroxybenzoate + all-trans-Octaprenyl diphosphate → 3-Octaprenyl-4-hydroxybenzoate + Diphosphate | cytosol | 2.5.1.39 | - | -
Octaprenyl-hydroxybenzoate decarboxylase | 3-Octaprenyl-4-hydroxybenzoate + H+ → 2-Octaprenylphenol + CO2 | cytosol | 4.1.1.98 | - | -
2-Octaprenylphenol hydroxylase (anaerobic) | 2-Octaprenylphenol + 2 ATP + 3 H2O + NAD+ → 2-Octaprenyl-6-hydroxyphenol + 2 ADP + 3 H+ + NADH + 2 phosphate | cytosol | - | - | -
2-octaprenyl-6-hydroxyphenol methylase | 2-Octaprenyl-6-hydroxyphenol + S-Adenosyl-L-methionine → 2-Octaprenyl-6-methoxyphenol + S-Adenosyl-L-homocysteine + H+ | cytosol | 2.1.1.222 | - | -
2-octaprenyl-6-methoxyphenol hydroxylase (anaerobic) | 2-Octaprenyl-6-methoxyphenol + 2 ATP + 3 H2O + NAD+ → 2-Octaprenyl-6-methoxy-1,4-benzoquinol + 2 ADP + 3 H+ + NADH + 2 phosphate | cytosol | - | - | -
2-Octaprenyl-6-methoxy-benzoquinol methylase | 2-Octaprenyl-6-methoxy-1,4-benzoquinol + S-Adenosyl-L-methionine → 2-Octaprenyl-3-methyl-6-methoxy- 1,4-benzoquinol + S-Adenosyl-L-homocysteine + H+ | cytosol | 2.1.1.201 | - | -
2-Octaprenyl-3-methyl-6-methoxy-1,4-benzoquinol hydroxylase (anaerobic) | 2-Octaprenyl-3-methyl-6-methoxy- 1,4-benzoquinol + 2 ATP + 3 H2O + NAD+ → 2-Octaprenyl-3-methyl-5-hydroxy-6-methoxy-1,4-benzoquinol + 2 ADP + 3 H+ + NADH + 2 phosphate | cytosol | - | - | -
3-Dimethylubiquinonol 3-methyltransferase | 2-Octaprenyl-3-methyl-5-hydroxy-6-methoxy-1,4-benzoquinol + S-Adenosyl-L-methionine → S-Adenosyl-L-homocysteine + H+ + Ubiquinol-8 | cytosol | 2.1.1.64 | - | -
isochorismate synthase | chorismate ⇌ Isochorismate | cytosol | 5.4.4.2 | 479436.15.peg.372 | -
2-succinyl-5-enolpyruvyl-6-hydroxy-3-cyclohexene-1-carboxylic-acid synthase | 2-Oxoglutarate + H+ + Isochorismate → 2-Succinyl-5-enolpyruvyl-6-hydroxy-3-cyclohexene-1-carboxylate + CO2 | cytosol | - | 479436.15.peg.373 | -
2-succinyl-6-hydroxy-2,4-cyclohexadiene-1-carboxylate synthase | 2-Succinyl-5-enolpyruvyl-6-hydroxy-3-cyclohexene-1-carboxylate → 2-Succinyl-6-hydroxy-2,4-cyclohexadiene-1-carboxylate + pyruvate | cytosol | 4.2.99.20 | - | -
O-succinylbenzoate-CoA synthase | 2-Succinyl-6-hydroxy-2,4-cyclohexadiene-1-carboxylate → H2O + o-Succinylbenzoate | cytosol | 4.2.1.113 | 479436.15.peg.377 | -
o-succinylbenzoate-CoA ligase | ATP + CoA + o-Succinylbenzoate → AMP + Diphosphate + O-Succinylbenzoyl-CoA | cytosol | 6.2.1.26 | 479436.15.peg.376 | -
naphthoate synthase | O-Succinylbenzoyl-CoA → CoA + 1,4-Dihydroxy-2-naphthoate | cytosol | 4.1.3.36 | 479436.15.peg.375 | -
1,4-dihydroxy-2-naphthoate octaprenyltransferase (EC 2.5.1.74) | 1,4-Dihydroxy-2-naphthoate + Phytyl diphosphate ⇌ CO2 + Demethylphylloquinone + H+ + Diphosphate | cytosol | - | 479436.15.peg.409 | -
1,4-dihydroxy-2-naphthoate octaprenyltransferase | 1,4-Dihydroxy-2-naphthoate + H+ + all-trans-Octaprenyl diphosphate → 2-Demethylmenaquinol 8 + CO2 + Diphosphate | cytosol | 2.5.1.74 | 479436.15.peg.409 | -